Lysine biosynthesis - Klebsiella pneumoniae 30684/NJST258_2
KEGG pathway kps00300
Organism: Klebsiella pneumoniae 30684/NJST258_2 (Prokaryotes > Bacteria > Enterobacteria > Klebsiella)
Derived from the reference map by orthology, which does not show that the pathway is active here.
Class: Metabolism > Amino acid metabolism

Lysine biosynthesis, succinyl-DAP pathway, aspartate => lysine (module M00016, complete in this genome):
(1) L-Aspartate => 4-Phospho-L-aspartate. ATP + L-Aspartate <=> ADP + 4-Phospho-L-aspartate (R00480, EC 2.7.2.4). Catalysed by aspartate kinase: KPNJ2_05179; bifunctional aspartokinase / homoserine dehydrogenase 1: KPNJ2_04694; bifunctional aspartokinase / homoserine dehydrogenase 2: KPNJ2_05317.
(2) 4-Phospho-L-aspartate => L-Aspartate 4-semialdehyde. L-Aspartate 4-semialdehyde + Orthophosphate + NADP+ <=> 4-Phospho-L-aspartate + NADPH + H+ (R02291, EC 1.2.1.11). Catalysed by aspartate-semialdehyde dehydrogenase: KPNJ2_00332, KPNJ2_02673.
(3) L-Aspartate 4-semialdehyde => (2S,4S)-4-Hydroxy-2,3,4,5-tetrahydrodipicolinate. L-Aspartate 4-semialdehyde + Pyruvate <=> (2S,4S)-4-Hydroxy-2,3,4,5-tetrahydrodipicolinate + H2O (R10147, EC 4.3.3.7). Catalysed by 4-hydroxy-tetrahydrodipicolinate synthase: KPNJ2_01493, KPNJ2_01972, KPNJ2_02840.
(4) (2S,4S)-4-Hydroxy-2,3,4,5-tetrahydrodipicolinate => 2,3,4,5-Tetrahydrodipicolinate. 2,3,4,5-Tetrahydrodipicolinate + NAD+ + H2O <=> (2S,4S)-4-Hydroxy-2,3,4,5-tetrahydrodipicolinate + NADH + H+ (R04198, EC 1.17.1.8). Catalysed by 4-hydroxy-tetrahydrodipicolinate reductase: KPNJ2_04656. Alternatively: 2,3,4,5-Tetrahydrodipicolinate + NADP+ + H2O <=> (2S,4S)-4-Hydroxy-2,3,4,5-tetrahydrodipicolinate + NADPH + H+ (R04199, EC 1.17.1.8). Catalysed by 4-hydroxy-tetrahydrodipicolinate reductase: KPNJ2_04656.
(5) 2,3,4,5-Tetrahydrodipicolinate => N-Succinyl-2-L-amino-6-oxoheptanedioate. Succinyl-CoA + 2,3,4,5-Tetrahydrodipicolinate + H2O <=> CoA + N-Succinyl-2-L-amino-6-oxoheptanedioate (R04365, EC 2.3.1.117). Catalysed by 2,3,4,5-tetrahydropyridine-2,6-dicarboxylate N-succinyltransferase: KPNJ2_04493.
(6) N-Succinyl-2-L-amino-6-oxoheptanedioate <=> N-Succinyl-LL-2,6-diaminoheptanedioate. N-Succinyl-LL-2,6-diaminoheptanedioate + 2-Oxoglutarate <=> N-Succinyl-2-L-amino-6-oxoheptanedioate + L-Glutamate (R04475, EC 2.6.1.17). Catalysed by acetylornithine/N-succinyldiaminopimelate aminotransferase: KPNJ2_00393.
(7) N-Succinyl-LL-2,6-diaminoheptanedioate => LL-2,6-Diaminoheptanedioate. N-Succinyl-LL-2,6-diaminoheptanedioate + H2O <=> Succinate + LL-2,6-Diaminoheptanedioate (R02734, EC 3.5.1.18). Catalysed by succinyl-diaminopimelate desuccinylase: KPNJ2_01500, KPNJ2_02716.
(8) LL-2,6-Diaminoheptanedioate <=> meso-2,6-Diaminoheptanedioate (R02735, EC 5.1.1.7). Catalysed by diaminopimelate epimerase: KPNJ2_05244.
(9) meso-2,6-Diaminoheptanedioate => L-Lysine. meso-2,6-Diaminoheptanedioate <=> L-Lysine + CO2 (R00451, EC 4.1.1.20). Catalysed by diaminopimelate decarboxylase: KPNJ2_01022.

Further reactions:
  2-Oxoadipate <=> L-2-Aminoadipate. L-2-Aminoadipate + 2-Oxoglutarate <=> 2-Oxoadipate + L-Glutamate (R01939, EC 2.6.1.39). Catalysed by 2-aminoadipate transaminase: KPNJ2_00793.
  meso-2,6-Diaminoheptanedioate => UDP-N-acetylmuramoyl-L-alanyl-gamma-D-glutamyl-meso-2,6-diaminopimelate. ATP + UDP-N-acetylmuramoyl-L-alanyl-D-glutamate + meso-2,6-Diaminoheptanedioate <=> ADP + Orthophosphate + UDP-N-acetylmuramoyl-L-alanyl-gamma-D-glutamyl-meso-2,6-diaminopimelate (R02788, EC 6.3.2.13). Catalysed by UDP-N-acetylmuramoyl-L-alanyl-D-glutamate--2,6-diaminopimelate ligase: KPNJ2_04599.
  UDP-N-acetylmuramoyl-L-alanyl-gamma-D-glutamyl-meso-2,6-diaminopimelate => UDP-N-acetylmuramoyl-L-alanyl-D-glutamyl-6-carboxy-L-lysyl-D-alanyl-D-alanine. ATP + UDP-N-acetylmuramoyl-L-alanyl-gamma-D-glutamyl-meso-2,6-diaminopimelate + D-Alanyl-D-alanine <=> ADP + Orthophosphate + UDP-N-acetylmuramoyl-L-alanyl-D-glutamyl-6-carboxy-L-lysyl-D-alanyl-D-alanine (R04617, EC 6.3.2.10). Catalysed by UDP-N-acetylmuramoyl-tripeptide--D-alanyl-D-alanine ligase: KPNJ2_04598.
  L-Homoserine <=> L-Aspartate 4-semialdehyde. L-Homoserine + NAD+ <=> L-Aspartate 4-semialdehyde + NADH + H+ (R01773, EC 1.1.1.3). Catalysed by bifunctional aspartokinase / homoserine dehydrogenase 1: KPNJ2_04694; bifunctional aspartokinase / homoserine dehydrogenase 2: KPNJ2_05317.
  L-Homoserine <=> L-Aspartate 4-semialdehyde. L-Homoserine + NADP+ <=> L-Aspartate 4-semialdehyde + NADPH + H+ (R01775, EC 1.1.1.3). Catalysed by bifunctional aspartokinase / homoserine dehydrogenase 1: KPNJ2_04694; bifunctional aspartokinase / homoserine dehydrogenase 2: KPNJ2_05317.

Modules complete in this genome:
  Lysine biosynthesis, succinyl-DAP pathway, aspartate => lysine (M00016)
